CDP-diacylglycerol biosynthesis II in an organism or community that the file does not name
Subsystem of output_orthofinder_from_LF82 (PaulineGHG/aucomana), a genome-scale metabolic model of an organism or community that the file does not name. It holds 4 reactions and 4 genes.

1. glycerol-3-phosphate dehydrogenase [Nad(P)+] (GLYC3PDEHYDROGBIOSYN-RXN)
   glycerone phosphate + NAD(P)H + H+ → sn-glycerol 3-phosphate + NAD(P)+  (cytosol)
   Genes: EC042_3918

2. glycerol-3-phosphate acyltransferase (RXN-10462)
   an acyl-[acyl-carrier protein] + sn-glycerol 3-phosphate → a 1-acyl-sn-glycerol 3-phosphate + a soluble [acyl-carrier protein]  (cytosol)
   Genes: EC042_4410

3. 1-acyl-sn-glycerol-3-phosphate acyltransferase (1-ACYLGLYCEROL-3-P-ACYLTRANSFER-RXN)
   an acyl-[acyl-carrier protein] + a 1-acyl-sn-glycerol 3-phosphate → a 1,2-diacyl-sn-glycerol 3-phosphate + a soluble [acyl-carrier protein]  (cytosol)
   Genes: EC042_3306

4. Phosphatidate cytidylyltransferase (CDPDIGLYSYN-RXN)
   H+ + CTP + a 1,2-diacyl-sn-glycerol 3-phosphate → a CDP-diacylglycerol + diphosphate  (cytosol)
   Genes: EC042_0173